blankName (saracardoso/Metabolic_Models): Tyrosine metabolism
Organism: Homo sapiens
53 reactions and 40 genes.

1. MAR04681, EC 4.1.1.28
   H+ + phenylalanine => CO2 + phenethylamine  (cytosol)
   Genes: DDC Closed in the default model.

2. MAR04682, EC 1.4.3.4, 1.4.3.21
   H2O + O2 + phenethylamine => H+ + H2O2 + NH3 + phenylacetaldehyde  (cytosol)
   Genes: AOC1 or MAOB or AOC3 or AOC2 or MAOA Closed in the default model.

3. MAR04683, EC 1.2.1.5, 1.2.1.39
   H2O + NAD+ + phenylacetaldehyde => 2 H+ + NADH + phenylacetate  (cytosol)
   Genes: ALDH3B1 or ALDH3A1 or ALDH3B2 or ALDH1A3
   Evidence: PMID 15230339 Closed in the default model.

4. MAR04686, EC 1.2.1.5
   2 H+ + NADPH + phenylacetate => H2O + NADP+ + phenylacetaldehyde  (cytosol)
   Genes: ALDH3B1 or ALDH3A1 or ALDH3B2 or ALDH1A3
   Evidence: PMID 17379813, 18621017 Closed in the default model.

5. Formation of Tyraminium (MAR11224)
   H+ + NADPH + O2 + phenethylamine => H2O + NADP+ + tyramine  (cytosol)
   Evidence: PMID 23683503 Closed in the default model.

6. MAR08535, EC 2.8.2.1
   PAPS + tyramine => H+ + PAP + tyramine-O-sulfate  (cytosol)
   Genes: SULT1A1 or SULT1A2 or SULT1A4 or SULT1A3 Closed in the default model.

7. Formation of Dopamine (MAR11225)
   H+ + NADPH + O2 + tyramine => dopamine + H2O + NADP+  (cytosol)
   Evidence: PMID 23683503 Closed in the default model.

8. MAR07689, EC 2.8.2.1
   dopamine + PAPS => dopamine-3-O-sulfate + H+ + PAP  (cytosol)
   Genes: SULT1A1 or SULT1A2 or SULT1A4 or SULT1A3

9. Dopamine 4-O-Sulfotransferase (MAR12001), EC 2.8.2.1
   dopamine + PAPS => H+ + PAP + Dopamine 4-O-Sulphate  (cytosol)
   Genes: SULT1A1 or SULT1A3
   Evidence: PMID 23683503

10. Dopamine 4-O-Glucuronidation (MAR12002), EC 2.4.1.17
   dopamine + UDP-glucuronate => H+ + UDP + Dopamine-4-O-Glucuronide  (cytosol)
   Genes: (CHPF and CHSY1) or CSGALNACT1 or CSGALNACT2 or CHSY3
   Evidence: PMID 19116261 Closed in the default model.

11. Dopamine 3-O-Glucuronidation (MAR12003), EC 2.4.1.17
   dopamine + UDP-glucuronate => H+ + UDP + Dopamine-3-O-Glucuronide  (cytosol)
   Genes: (CHPF and CHSY1) or CSGALNACT1 or CSGALNACT2 or CHSY3
   Evidence: PMID 23683503 Closed in the default model.

12. Tyrosinase: Dopamine Oxidation (MAR12004), EC 1.14.18.1
   2 dopamine + O2 => 2 dopamine-O-quinone + 2 H2O  (cytosol)
   Genes: TYR
   Evidence: PMID 10563835 Closed in the default model.

13. Dopamine-O-Quinone Cysteine Addition (MAR12018)
   cysteine + dopamine-O-quinone => 5-S-Cysteinyldopamine  (cytosol)
   Evidence: PMID 9952424 Closed in the default model.

14. MAR04702, EC 4.1.1.-
   homogentisate + NADPH + O2 => CO2 + gentisate aldehyde + H2O + NADP+  (cytosol)

15. MAR04703, EC 1.2.1.29
   gentisate aldehyde + H2O + NAD+ => 2,5-dihydroxybenzoate + 2 H+ + NADH  (cytosol)
   Genes: AOX1
   Evidence: PMID 11569919, 16143537 Closed in the default model.

16. MAR04704, EC 1.2.3.1
   gentisate aldehyde + H2O + O2 => 2,5-dihydroxybenzoate + H+ + H2O2  (cytosol)
   Genes: AOX1
   Evidence: PMID 11569919, 16143537

17. MAR07701, EC 1.11.1.-, 1.6.3.1
   H+ + NADPH + O2 => H2O2 + NADP+  (cytosol)
   Genes: DUOX1 or DUOX2 Closed in the default model.

18. MAR08094
   noradrenaline + PAPS => H+ + norepinephrine sulfate + PAP  (cytosol)
   Genes: SULT1A3

19. MAR08529, EC 1.4.3.6, 1.4.3.21, 1.4.3.22
   H2O + methylamine + O2 => formaldehyde + H+ + H2O2 + NH3  (cytosol)
   Genes: AOC1 or AOC3 or AOC2 Closed in the default model.

20. MAR03935, EC 4.4.1.22
   formaldehyde + GSH <=> hydroxymethylglutathione  (cytosol)
   Genes: HMGCL

21. MAR08530, EC 1.1.1.1
   formaldehyde + GSH + NAD+ => formylglutathione + H+ + NADH  (cytosol)
   Genes: ADHFE1 or ADH6 or ADH1A or ADH7 or ADH1B or ADH5 or ADH4 or ADH1C Closed in the default model.

22. MAR08534, EC 2.8.2.1
   PAPS + triiodothyronine => 3,5,3-triiodothyronine-4-sulfate + H+ + PAP  (cytosol)
   Genes: SULT1A1 or SULT1A2 or SULT1A4 or SULT1A3 Closed in the default model.

23. MAR08537, EC 1.14.16.2
   O2 + tetrahydrobiopterin + tyrosine => 4alpha-hydroxytetrahydrobiopterin + L-dopa  (cytosol)
   Genes: TH Closed in the default model.

24. MAR08542, EC 1.14.18.1
   2 L-dopa + O2 => 2 H2O + 2 L-dopaquinone  (cytosol)
   Genes: TYR Closed in the default model.

25. MAR08541, EC 1.14.18.1
   O2 + 2 tyrosine => 2 L-dopa  (cytosol)
   Genes: TYR Closed in the default model.

26. Methylamine Oxidase (MAR01515), EC 1.4.3.6
   H2O + methylamine + O2 => formaldehyde + H2O2 + NH4+  (cytosol)
   Genes: AOC1 or AOC3 or AOC2
   Evidence: PMID 11136547, 14715500, 9131641 Closed in the default model.

27. Acetylation of Tyrosine (MAR11458), EC 2.3.1.1
   acetyl-CoA + tyrosine => CoA + H+ + N-Acetyl-Tyrosine  (mitochondria)
   Evidence: PMID 7705801, 2507878, 11005799 Closed in the default model.

28. Alternative Route for Formation of Succinylacetone, from Fumarylacetoacetate (MAR11462)
   fumarylacetoacetate + H+ + NADH => NAD+ + Succinyl-Acetoacetate  (cytosol)
   Evidence: PMID 270706, 8790725, 12052898, 16448836, 7246125, 8776026 Closed in the default model.

29. Alternative Route for Formation of Succinylacetone, from Succinyl-Acetoacetate (MAR11464)
   H+ + Succinyl-Acetoacetate => CO2 + Succinylacetone  (cytosol)
   Evidence: PMID 270706, 8790725, 12052898, 16448836, 7246125, 8776026

30. Alternative Route for Formation of Succinylacetone, from Maleylacetoacetate (MAR11463)
   4-maleylacetoacetate + H+ + NADH => NAD+ + Succinyl-Acetoacetate  (cytosol)
   Evidence: PMID 270706, 8790725, 12052898, 16448836, 7246125, 8776026

31. Formation of Vanilpyruvic Acid from Vanilalanine (MAR11467), EC 2.6.1.2
   3-O-methyldopa + AKG => glutamate + Vanilpyruvic Acid  (cytosol)
   Genes: GPT2 or GPT Closed in the default model.

32. Formation of Vanil-Lactate (MAR11468)
   H+ + NADH + Vanilpyruvic Acid => NAD+ + Vanil-Lactate  (cytosol) Closed in the default model.

33. Acetylation of 3-Methoxy-Tyrosine (MAR11470)
   acetyl-CoA + 3-O-methyldopa => CoA + H+ + N-Acetylvanilalanine  (mitochondria) Closed in the default model.

34. 3, 4-Dihydroxyphenylethanol:NADP+ Reductase (MAR12005), EC 1.1.1.2
   3,4-dihydroxyphenylacetaldehyde + H+ + NADPH => NADP+ + 3,4-Dihydroxyphenylethanol  (cytosol)
   Genes: AKR1A1
   Evidence: PMID 10797558

35. Gamma-Glutamyltransferase (MAR12014), EC 2.3.2.2
   H2O + 5-S-glutathionyl-L-dopa => glutamate + 5-S-Cysteinylglycine Dopa  (extracellular)
   Genes: GGT5
   Evidence: PMID 9195564 Closed in the default model.

36. Cysteinylglycine Dipeptidase (MAR12015)
   H2O + 5-S-Cysteinylglycine Dopa => glycine + 5-S-cysteinyldopa  (extracellular)
   Evidence: PMID 9195564 Closed in the default model.

37. MAR04685, EC 1.2.1.5, 1.2.1.39
   H2O + NAD+ + phenylacetaldehyde => 2 H+ + NADH + phenylacetate  (mitochondria)
   Genes: ALDH3B1 or ALDH3A1 or ALDH3B2 or ALDH1A3
   Evidence: PMID 15230339 Closed in the default model.

38. MAR04687, EC 1.2.1.5
   2 H+ + NADPH + phenylacetate => H2O + NADP+ + phenylacetaldehyde  (mitochondria)
   Genes: ALDH3B1 or ALDH3A1 or ALDH3B2 or ALDH1A3
   Evidence: PMID 17379813, 18621017 Closed in the default model.

39. MAR06988, EC 1.11.1.8
   2 H+ + H2O2 + 2 iodide => 2 H2O + iodine  (cytosol)
   Genes: TPO

40. MAR08543, EC 1.11.1.8
   3-iodo-L-tyrosine + iodine => 3,5-diiodo-L-tyrosine + H+ + iodide  (cytosol)
   Genes: TPO

41. MAR08544, EC 1.11.1.8
   iodine + tyrosine => 3-iodo-L-tyrosine + H+ + iodide  (cytosol)
   Genes: TPO

42. MAR08533, EC 1.14.18.1
   2 2-carboxy-2,3-dihydro-5,6-dihydroxyindole + O2 => 2 H2O + 2 L-dopachrome  (cytosol)
   Genes: TYR Closed in the default model.

43. MAR09733
   H+ + L-dopachrome => CO2 + 5,6-dihydroxyindole  (cytosol) Closed in the default model.

44. MAR09734, EC 1.14.18.1
   O2 + 2 5,6-dihydroxyindole => 2 H2O + 2 indole-5,6-quinone  (cytosol)
   Genes: TYR Closed in the default model.

45. MAR08540
   5,6-dihydroxyindole-2-carboxylate + O2 + indole-5,6-quinone => H2O + eumelanin  (cytosol) Closed in the default model.

46. RE3198C (MAR03599)
   H+ + L-dopachrome + NADH => 2-carboxy-2,3-dihydro-5,6-dihydroxyindole + NAD+  (cytosol)
   Evidence: PMID 11744399 Closed in the default model.

47. L-Dopachrome Decarboxylation (MAR12012)
   H+ + L-dopachrome => CO2 + dopaminochrome  (cytosol)
   Evidence: PMID 23683503 Closed in the default model.

48. 2, 3-Dihydro-1H-Indole-5, 6-Dione Tautomerization (MAR12022)
   2,3-Dihydro-1H-Indole-5,6-Dione <=> dopaminochrome  (cytosol)

49. Tyrosinase: 5, 6-Dihydroxyindole Oxygen Oxidoreductase (MAR12024), EC 1.14.18.1
   2 dopaminochrome + O2 => 2 H2O + 2 indole-5,6-quinone  (cytosol)
   Genes: TYR
   Evidence: PMID 24548101 Closed in the default model.

50. Leukoaminochrome Autoxidation (MAR12019)
   leukoaminochrome + O2 => H2O2 + 2,3-Dihydro-1H-Indole-5,6-Dione  (cytosol)
   Evidence: PMID 22966478

51. Dt-Diaphorase: NADP Quinone Oxireductase (MAR12020)
   H+ + NADPH + 2,3-Dihydro-1H-Indole-5,6-Dione => leukoaminochrome + NADP+  (cytosol)
   Genes: NQO1
   Evidence: PMID 22966478 Closed in the default model.

52. Dt-Diaphorase: NAD Quinone Oxireductase (MAR12021)
   H+ + NADH + 2,3-Dihydro-1H-Indole-5,6-Dione => leukoaminochrome + NAD+  (cytosol)
   Genes: NQO1
   Evidence: PMID 22966478 Closed in the default model.

53. 2, 3-Dihydro-1H-Indole-5, 6-Dione Glutathione Conjugation (MAR12023), EC 2.5.1.18
   GSH + 2,3-Dihydro-1H-Indole-5,6-Dione => 4-S-Glutathionyl-5,6-Dihydroxyindoline  (cytosol)
   Genes: GSTM2
   Evidence: PMID 24548101 Closed in the default model.